One subsystem of 1898206.0 (lanl/friendlyNets), a genome-scale metabolic model of Spirochaetaceae bacterium: 3 reactions.
The model file names no subsystems; reactions are grouped by the subsystem or pathway that their identifiers have in BiGG, VMH, KEGG or MetaCyc, so a group may be only a fragment of its pathway.

1. rxn43975_c0, EC 2.7.1.185
   ATP + Mevalonic acid → (3R)-5-hydroxy-3-methyl-3-(phosphonatooxy)pentanoate + ADP + H+  (cytosol)

2. (R)-mevalonate 3-phosphate 5-hosphotransferase, EC 2.7.1.186
   ATP + (3R)-5-hydroxy-3-methyl-3-(phosphonatooxy)pentanoate → (3R)-3-methyl-3,5-bis(phosphonatooxy)pentanoate + ADP + H+  (cytosol)

3. rxn41263_c0, EC 4.1.1.110
   H+ + (3R)-3-methyl-3,5-bis(phosphonatooxy)pentanoate → Isopentenyl phosphate + Phosphate + CO2  (cytosol)

Subsystem: mevalonate pathway III (archaea)